Cardiolipin Biosynthesis CL(a-13:0/20:0/20:0/22:0) (SMP0711264)

Organism: Rattus norvegicus
Category: Metabolite Pathway / Metabolic
Propagated by homology from SMP0245938

Description:
Cardiolipin (CL) is an important component of the inner mitochondrial membrane where it constitutes about 20% of the total lipid composition. It is essential for the optimal function of numerous enzymes that are involved in mitochondrial energy metabolism (Wikipedia). Cardiolipin biosynthesis occurs mainly in the mitochondria, but there also exists an alternative synthesis route for CDP-diacylglycerol that takes place in the endoplasmic reticulum. This second route may supplement this pathway. All membrane-localized enzymes are coloured dark green in the image. First, dihydroxyacetone phosphate (or glycerone phosphate) from glycolysis is used by the cytosolic enzyme glycerol-3-phosphate dehydrogenase [NAD(+)] to synthesize sn-glycerol 3-phosphate. Second, the mitochondrial outer membrane enzyme glycerol-3-phosphate acyltransferase esterifies an acyl-group to the sn-1 position of sn-glycerol 3-phosphate to form 1-acyl-sn-glycerol 3-phosphate (lysophosphatidic acid or LPA). Third, the enzyme 1-acyl-sn-glycerol-3-phosphate acyltransferase converts LPA into phosphatidic acid (PA or 1,2-diacyl-sn-glycerol 3-phosphate) by esterifying an acyl-group to the sn-2 position of the glycerol backbone. PA is then transferred to the inner mitochondrial membrane to continue cardiolipin synthesis. Fourth, magnesium-dependent phosphatidate cytidylyltransferase catalyzes the conversion of PA into CDP-diacylglycerol. Fifth, CDP-diacylglycerol--glycerol-3-phosphate 3-phosphatidyltransferase synthesizes phosphatidylglycerophosphate (PGP). Sixth, phosphatidylglycerophosphatase and protein-tyrosine phosphatase dephosphorylates PGP to form phosphatidylglycerol (PG). Last, cardiolipin synthase catalyzes the synthesis of cardiolipin by transferring a phosphatidyl group from a second CDP-diacylglycerol to PG. It requires a divalent metal cation cofactor.

References:
PMID 15057822, PMID 22673903, PMID 15489334, PMID 15632090